Carbon metabolism in Rhodotorula toruloides NP11
Subsystem of Rhodosporidium toruloides-GEM_v1.3.0 (ranaabarghout/kinGEMs), a genome-scale metabolic model of Rhodotorula toruloides NP11. It holds 102 reactions and 88 genes.
The model file names no subsystems; reactions are grouped by the subsystem or pathway that their identifiers have in BiGG, VMH, KEGG or MetaCyc, so a group may be only a fragment of its pathway.

reaction | equation | compartment | EC | gene rule | PMID
acetyl-CoA synthetase | acetate + ATP + CoA → acetyl-CoA + AMP + diphosphate | mitochondrion | 6.2.1.1 | RHTO_08027 | -
acetyl-CoA C-acetyltransferase | 2 acetyl-CoA → acetoacetyl-CoA + CoA | mitochondrion | 2.3.1.9 | RHTO_02048 | -
citrate synthase | acetyl-CoA + H2O + oxaloacetate → citrate + CoA + H+ | mitochondrion | 2.3.3.1 | RHTO_06406 | -
citrate to cis-aconitate(3-) | citrate → cis-aconitate + H2O | mitochondrion | 4.2.1.3 | RHTO_00539 or RHTO_08030 | -
cis-aconitate(3-) to isocitrate | cis-aconitate + H2O → isocitrate | mitochondrion | 4.2.1.3 | RHTO_00539 or RHTO_08030 | -
isocitrate dehydrogenase (NAD+) | isocitrate + NAD → 2-oxoglutarate + CO2 + NADH | mitochondrion | 1.1.1.41 | RHTO_01289 or RHTO_01290 | -
L-alanine transaminase | 2-oxoglutarate + L-alanine → L-glutamate + pyruvate | mitochondrion | 2.6.1.2 | RHTO_04103 | -
aspartate transaminase | L-glutamate + oxaloacetate → 2-oxoglutarate + L-aspartate | mitochondrion | 2.6.1.1 | RHTO_01027 | -
L-erythro-4-hydroxyglutamate:2-oxoglutarate aminotransferase | 2-oxoglutarate + erythro-4-hydroxy-L-glutamic acid → 4-hydroxy-2-oxoglutarate + L-glutamate | mitochondrion | 2.6.1.1 | RHTO_01027 | -
oxoglutarate dehydrogenase (lipoamide) | 2-oxoglutarate + H+ + lipoamide → CO2 + S(8)-succinyldihydrolipoamide | mitochondrion | 1.2.4.2, 1.8.1.4, 2.3.1.61 | RHTO_02312 and RHTO_07893 and RHTO_07860 | -
oxoglutarate dehydrogenase (dihydrolipoamide S-succinyltransferase) | CoA + S(8)-succinyldihydrolipoamide → dihydrolipoamide + succinyl-CoA | mitochondrion | 1.2.4.2, 1.8.1.4, 2.3.1.61 | RHTO_02312 and RHTO_07893 and RHTO_07860 | -
glycine-cleavage complex (lipoamide) | dihydrolipoamide + NAD → H+ + lipoamide + NADH | mitochondrion | 1.2.4.2, 1.4.4.2, 1.8.1.4, 2.1.2.10, 2.3.1.61 | (RHTO_02312 and RHTO_07893 and RHTO_04225) or (RHTO_02312 and RHTO_07893 and RHTO_07860) or (RHTO_02808 and RHTO_01709 and RHTO_07893 and RHTO_06925) or RHTO_07860 | -
glycine-cleavage complex (lipoamide) | H+ + L-glycine + lipoamide → CO2 + S(8)-aminomethyldihydrolipoamide | mitochondrion | 1.4.4.2, 1.8.1.4, 2.1.2.10 | RHTO_02808 and RHTO_01709 and RHTO_07893 and RHTO_06925 | -
glycine-cleavage system (lipoamide) | S(8)-aminomethyldihydrolipoamide + THF → 5,10-methylenetetrahydrofolate + ammonium + dihydrolipoamide | mitochondrion | 1.4.4.2, 1.8.1.4, 2.1.2.10 | RHTO_02808 and RHTO_01709 and RHTO_07893 and RHTO_06925 | -
succinate-CoA ligase (ADP-forming) | ADP + phosphate + succinyl-CoA → ATP + CoA + succinate | mitochondrion | 6.2.1.5 | RHTO_05264 and RHTO_01205 | -
succinate dehydrogenase (ubiquinone-6) | succinate + ubiquinone-6 → fumarate + ubiquinol-6 | mitochondrion | 1.3.5.1 | RHTO_00723 and RHTO_05714 and RHTO_00534 and RHTO_06068 | -
fumarase | fumarate + H2O → (S)-malate | mitochondrion | 4.2.1.2 | RHTO_05746 | -
malate dehydrogenase | (S)-malate + NAD → H+ + NADH + oxaloacetate | mitochondrion | 1.1.1.37 | RHTO_04363 | -
2-methylcitrate synthase | H2O + oxaloacetate + propionyl-CoA → 2-methylcitrate + CoA + H+ | mitochondrion | 2.3.3.1 | RHTO_06409 | -
malic enzyme (NAD) | (S)-malate + NAD → CO2 + NADH + pyruvate | mitochondrion | 1.1.1.38 | RHTO_07218 | -
pyruvate dehydrogenase | CoA + NAD + pyruvate → acetyl-CoA + CO2 + NADH | mitochondrion | 1.2.4.1, 1.8.1.4, 2.3.1.12 | RHTO_07250 and RHTO_01852 and RHTO_07893 and RHTO_01754 and RHTO_03543 | -
malic enzyme (NADP) | (S)-malate + NADP(+) → CO2 + NADPH + pyruvate | mitochondrion | 1.1.1.38 | RHTO_07218 | -
isocitrate dehydrogenase | isocitrate + NADP(+) → 2-oxoglutarate + CO2 + NADPH | mitochondrion | 1.1.1.42 | RHTO_04315 | -
acetyl-CoA synthetase nuclear | acetate + ATP + CoA → acetyl-CoA + AMP + diphosphate | nucleus | 6.2.1.1 | RHTO_08027 | -
aldehyde dehydrogenase (2-methylbutanol, NAD) | 2-methylbutanal + H+ + NADH → 2-methylbutanol + NAD | cytoplasm | 1.1.1.-, 1.1.1.1, 1.1.1.284 | RHTO_03062 or RHTO_03098 or RHTO_03559 | -
aldehyde dehydrogenase (2-phenylethanol, NAD) | H+ + NADH + phenylacetaldehyde → 2-phenylethanol + NAD | cytoplasm | 1.1.1.-, 1.1.1.1, 1.1.1.284 | RHTO_03062 or RHTO_03098 or RHTO_03559 | -
aldehyde dehydrogenase (isoamyl alcohol, NAD) | 3-methylbutanal + H+ + NADH → isoamylol + NAD | cytoplasm | 1.1.1.-, 1.1.1.1, 1.1.1.284 | RHTO_03062 or RHTO_03098 or RHTO_03559 | -
aldehyde dehydrogenase (isobutyl alcohol, NAD) | H+ + isobutyraldehyde + NADH → isobutanol + NAD | cytoplasm | 1.1.1.-, 1.1.1.1, 1.1.1.284 | RHTO_03062 or RHTO_03098 or RHTO_03559 | -
aldehyde dehydrogenase (tryptophol, NAD) | H+ + indol-3-ylacetaldehyde + NADH → NAD + tryptophol | cytoplasm | 1.1.1.-, 1.1.1.1, 1.1.1.284 | RHTO_03062 or RHTO_03098 or RHTO_03559 | -
catalase | 2 hydrogen peroxide → 2 H2O + oxygen | cytoplasm | 1.11.1.6 | RHTO_01370 | -
catalase | 2 hydrogen peroxide → 2 H2O + oxygen | peroxisome | 1.11.1.6 | RHTO_01370 or RHTO_02929 | -
citrate to cis-aconitate(3-), cytoplasmic | citrate → cis-aconitate + H2O | cytoplasm | 4.2.1.3 | RHTO_00539 or RHTO_08030 | -
cis-aconitate(3-) to isocitrate | cis-aconitate + H2O → isocitrate | cytoplasm | 4.2.1.3 | RHTO_00539 or RHTO_08030 | -
isocitrate dehydrogenase (NADP) | isocitrate + NADP(+) → 2-oxoglutarate + CO2 + NADPH | cytoplasm | 1.1.1.42 | RHTO_04315 | -
aspartate transaminase | 2-oxoglutarate + L-aspartate → L-glutamate + oxaloacetate | cytoplasm | 2.6.1.1 | RHTO_00425 | -
phosphoserine transaminase | 3-phospho-hydroxypyruvate + L-glutamate → 2-oxoglutarate + 3-phospho-serine | cytoplasm | 2.6.1.52 | RHTO_03027 | -
L-erythro-4-hydroxyglutamate:2-oxoglutarate aminotransferase | 2-oxoglutarate + erythro-4-hydroxy-L-glutamic acid → 4-hydroxy-2-oxoglutarate + L-glutamate | cytoplasm | 2.6.1.1 | RHTO_00425 | -
phosphoserine phosphatase (L-serine) | 3-phospho-serine + H2O → L-serine + phosphate | cytoplasm | 3.1.3.3 | RHTO_03868 | -
glycine hydroxymethyltransferase | L-serine + THF → 5,10-methylenetetrahydrofolate + H2O + L-glycine | cytoplasm | 2.1.2.1 | RHTO_04131 | -
5,10-methylenetetrahydrofolate reductase (NADPH) | 5,10-methylenetetrahydrofolate + 2 H+ + NADPH → 5-methyltetrahydrofolate + NADP(+) | cytoplasm | 1.5.1.20 | RHTO_03105 or RHTO_04196 | -
glucose 6-phosphate dehydrogenase | D-glucose 6-phosphate + NADP(+) → 6-O-phosphono-D-glucono-1,5-lactone + H+ + NADPH | cytoplasm | 1.1.1.49 | RHTO_07853 | -
6-phosphogluconolactonase | 6-O-phosphono-D-glucono-1,5-lactone + H2O → 6-phospho-D-gluconate + H+ | cytoplasm | 3.1.1.31 | RHTO_07939 | -
phosphogluconate dehydrogenase | 6-phospho-D-gluconate + NADP(+) → CO2 + D-ribulose 5-phosphate + NADPH | cytoplasm | 1.1.1.44 | RHTO_02788 | -
ribose-5-phosphate isomerase | D-ribulose 5-phosphate → ribose-5-phosphate | cytoplasm | 5.3.1.6 | RHTO_06311 | -
phosphoribosylpyrophosphate synthetase | ATP + ribose-5-phosphate → AMP + H+ + PRPP | cytoplasm | 2.7.6.1 | RHTO_02591 or RHTO_04328 | -
transketolase 1 | D-xylulose 5-phosphate + ribose-5-phosphate → glyceraldehyde 3-phosphate + sedoheptulose 7-phosphate | cytoplasm | 2.2.1.1 | RHTO_03248 or RHTO_03251 | -
glyceraldehyde-3-phosphate dehydrogenase | glyceraldehyde 3-phosphate + NAD + phosphate → 1,3-bisphospho-D-glycerate + H+ + NADH | cytoplasm | 1.2.1.12 | RHTO0S_19e00408g or RHTO_01292 or RHTO_03746 | -
diphosphoglyceromutase | 1,3-bisphospho-D-glycerate → 2,3-bisphospho-D-glyceric acid + H+ | cytoplasm | 5.4.2.11 | RHTO_07773 | -
phosphoglycerate kinase | 1,3-bisphospho-D-glycerate + ADP → 3-phosphonato-D-glycerate(3-) + ATP | cytoplasm | 2.7.2.3 | RHTO0S_30e00254g or RHTO_00033 | -
phosphoglycerate dehydrogenase | 3-phosphonato-D-glycerate(3-) + NAD → 3-phospho-hydroxypyruvate + H+ + NADH | cytoplasm | 1.1.1.399, 1.1.1.95 | RHTO_00279 or RHTO_07093 | -
phosphoglycerate mutase | 3-phosphonato-D-glycerate(3-) → 2-phospho-D-glyceric acid | cytoplasm | 5.4.2.11 | RHTO_04793 or RHTO_07535 or RHTO_07773 | -
enolase | 2-phospho-D-glyceric acid → H2O + phosphoenolpyruvate | cytoplasm | 4.2.1.11 | RHTO_00323 | -
pyruvate kinase | ADP + H+ + phosphoenolpyruvate → ATP + pyruvate | cytoplasm | 2.7.1.40 | RHTO_01610 | -
pyruvate carboxylase | ATP + bicarbonate + pyruvate → ADP + H+ + oxaloacetate + phosphate | cytoplasm | 6.4.1.1 | RHTO_01350 or RHTO_01732 or RHTO_02628 | -
phosphoenolpyruvate carboxykinase | ATP + oxaloacetate → ADP + CO2 + phosphoenolpyruvate | cytoplasm | 4.1.1.49 | RHTO_07480 | -
transaldolase | glyceraldehyde 3-phosphate + sedoheptulose 7-phosphate → D-erythrose 4-phosphate + D-fructose 6-phosphate | cytoplasm | 2.2.1.2 | RHTO_06955 | -
transketolase 2 | D-erythrose 4-phosphate + D-xylulose 5-phosphate → D-fructose 6-phosphate + glyceraldehyde 3-phosphate | cytoplasm | 2.2.1.1 | RHTO_03248 or RHTO_03251 | -
phosphofructokinase | ATP + D-fructose 6-phosphate → ADP + D-fructose 1,6-bisphosphate + H+ | cytoplasm | 2.7.1.11 | RHTO_00494 | -
fructose-bisphosphatase | D-fructose 1,6-bisphosphate + H2O → D-fructose 6-phosphate + phosphate | cytoplasm | 3.1.3.11 | RHTO_03046 | -
fructose-bisphosphate aldolase | D-fructose 1,6-bisphosphate → dihydroxyacetone phosphate + glyceraldehyde 3-phosphate | cytoplasm | 4.1.2.13 | RHTO_03043 | -
triose-phosphate isomerase | dihydroxyacetone phosphate → glyceraldehyde 3-phosphate | cytoplasm | 5.3.1.1 | RHTO_01329 | -
phosphofructokinase (s7p) | ATP + sedoheptulose 7-phosphate → ADP + H+ + sedoheptulose 1,7-bisphosphate | cytoplasm | 2.7.1.11 | RHTO_00494 | -
sedoheptulose 1,7-bisphosphate D-glyceraldehyde-3-phosphate-lyase | sedoheptulose 1,7-bisphosphate → D-erythrose 4-phosphate + dihydroxyacetone phosphate | cytoplasm | 4.1.2.13 | RHTO_03043 | -
sedoheptulose bisphosphatase | sedoheptulose 1,7-bisphosphate → phosphate + sedoheptulose 7-phosphate | cytoplasm | 3.1.3.37 | RHTO_05036 | -
ribulose 5-phosphate 3-epimerase | D-ribulose 5-phosphate → D-xylulose 5-phosphate | cytoplasm | 5.1.3.1 | RHTO_05984 | -
L-serine deaminase | L-serine → ammonium + pyruvate | cytoplasm | 4.3.1.17, 4.3.1.19 | RHTO_04169 | -
isocitrate lyase | isocitrate → glyoxylate + succinate | cytoplasm | 4.1.3.1, 4.1.3.30 | RHTO_03507 or RHTO_05768 | -
alanine glyoxylate aminotransferase | glyoxylate + L-alanine → L-glycine + pyruvate | cytoplasm | 2.6.1.44 | RHTO_05191 | -
malate synthase | acetyl-CoA + glyoxylate + H2O → (S)-malate + CoA + H+ | cytoplasm | 2.3.3.9 | RHTO_01459 | -
malate dehydrogenase, cytoplasmic | (S)-malate + NAD → H+ + NADH + oxaloacetate | cytoplasm | 1.1.1.37 | RHTO_03745 | -
cysteine synthase | hydrogen sulfide + O-acetyl-L-serine → acetate + H+ + L-cysteine | cytoplasm | 2.5.1.47, 2.5.1.49 | RHTO_02616 | -
acetyl-CoA synthetase | acetate + ATP + CoA → acetyl-CoA + AMP + diphosphate | cytoplasm | 6.2.1.1 | RHTO_08027 | -
acetyl-CoA C-acetyltransferase | 2 acetyl-CoA → acetoacetyl-CoA + CoA | cytoplasm | 2.3.1.9 | RHTO_02048 | -
D-fructose 1-phosphate D-glyceraldehyde-3-phosphate-lyase | D-fructose 1-phosphate → D-glyceraldehyde + dihydroxyacetone phosphate | cytoplasm | 4.1.2.13 | RHTO_03043 | -
dihydroxyacetone kinase | ATP + glycerone → ADP + dihydroxyacetone phosphate + H+ | cytoplasm | 2.7.1.28, 2.7.1.29 | RHTO_04669 | -
fumarase, cytoplasmic | fumarate + H2O → (S)-malate | cytoplasm | 4.2.1.2 | RHTO_05746 | -
glycine hydroxymethyltransferase | L-serine + THF → 5,10-methylenetetrahydrofolate + H2O + L-glycine | mitochondrion | 2.1.2.1 | RHTO_04131 | -
glycine cleavage system | L-glycine + NAD + THF → 5,10-methylenetetrahydrofolate + ammonium + CO2 + NADH | mitochondrion | 1.4.4.2, 1.8.1.4, 2.1.2.10 | RHTO_02808 and RHTO_01709 and RHTO_07893 and RHTO_06925 | -
glycine-cleavage complex (lipoylprotein) | H+ + L-glycine + lipoylprotein → CO2 + S(8)-aminomethyldihydrolipoylprotein | mitochondrion | 1.4.4.2, 1.8.1.4, 2.1.2.10 | RHTO_02808 and RHTO_01709 and RHTO_07893 and RHTO_06925 | -
glycine-cleavage complex (lipoylprotein) | S(8)-aminomethyldihydrolipoylprotein + THF → 5,10-methylenetetrahydrofolate + ammonium + dihydrolipoylprotein | mitochondrion | 1.4.4.2, 1.8.1.4, 2.1.2.10 | RHTO_02808 and RHTO_01709 and RHTO_07893 and RHTO_06925 | -
glycine-cleavage complex (lipoylprotein) | dihydrolipoylprotein + NAD → H+ + lipoylprotein + NADH | mitochondrion | 1.4.4.2, 1.8.1.4, 2.1.2.10 | RHTO_02808 and RHTO_01709 and RHTO_07893 and RHTO_06925 | -
hexokinase (D-fructose:ATP) | ATP + D-fructose → ADP + D-fructose 6-phosphate + H+ | cytoplasm | 2.7.1.1 | RHTO_06072 or RHTO_06870 | -
hexokinase (D-glucose:ATP) | ATP + D-glucose → ADP + D-glucose 6-phosphate + H+ | cytoplasm | 2.7.1.1, 2.7.1.2 | RHTO_06072 or RHTO_06870 | -
glucose-6-phosphate isomerase | D-glucose 6-phosphate → D-fructose 6-phosphate | cytoplasm | 5.3.1.9 | RHTO_04058 | -
hexokinase (D-mannose:ATP) | ATP + D-mannose → ADP + D-mannose 6-phosphate + H+ | cytoplasm | 2.7.1.1 | RHTO_06072 or RHTO_06870 | -
isocitrate dehydrogenase (NADP+), peroxisomal | isocitrate + NADP(+) → 2-oxoglutarate + CO2 + NADPH | peroxisome | 1.1.1.42 | RHTO_04315 | -
aspartate transaminase | 2-oxoglutarate + L-aspartate → L-glutamate + oxaloacetate | peroxisome | 2.6.1.1 | RHTO_00425 | -
tyrosine transaminase | 3-(4-hydroxyphenyl)pyruvate + L-glutamate → 2-oxoglutarate + L-tyrosine | peroxisome | 2.6.1.1 | RHTO_00425 | -
L-erythro-4-hydroxyglutamate:2-oxoglutarate aminotransferase | 2-oxoglutarate + erythro-4-hydroxy-L-glutamic acid → 4-hydroxy-2-oxoglutarate + L-glutamate | peroxisome | 2.6.1.1 | RHTO_00425 | -
citrate synthase, peroxisomal | acetyl-CoA + H2O + oxaloacetate → citrate + CoA + H+ | peroxisome | 2.3.3.16 | RHTO_07345 | -
itaconate-CoA ligase (ADP-forming) | ATP + CoA + itaconate → ADP + itaconyl-CoA + phosphate | mitochondrion | 6.2.1.5 | RHTO_05264 and RHTO_01205 | -
L-threonine deaminase | L-threonine → 2-oxobutanoate + ammonium | cytoplasm | 4.3.1.17, 4.3.1.19 | RHTO_04169 | -
L-threonine deaminase | L-threonine → 2-oxobutanoate + ammonium | mitochondrion | 4.3.1.19 | RHTO_06004 | -
malate synthase | acetyl-CoA + glyoxylate + H2O → (S)-malate + CoA + H+ | peroxisome | 2.3.3.9 | RHTO_01459 | -
malate dehydrogenase, peroxisomal | (S)-malate + NAD → H+ + NADH + oxaloacetate | peroxisome | 1.1.1.37 | RHTO_03745 | -
methylisocitrate lyase | (2S,3R)-3-hydroxybutane-1,2,3-tricarboxylic acid → pyruvate + succinate | mitochondrion | 4.1.3.30 | RHTO_03507 or RHTO_05768 | -
O-acetylhomoserine (thiol)-lyase | methanethiol + O-acetyl-L-homoserine → acetate + H+ + L-methionine | cytoplasm | 2.5.1.47, 2.5.1.49 | RHTO_02616 | -
O-acetylhomoserine (thiol)-lyase | hydrogen sulfide + O-acetyl-L-homoserine → acetate + H+ + L-homocysteine | cytoplasm | 2.5.1.47, 2.5.1.49 | RHTO_02616 | -
tetrahydrofolate aminomethyltransferase | 5,10-methenyl-THF + H2O → 5-formyltetrahydrofolic acid + H+ | mitochondrion | 1.4.4.2, 1.8.1.4, 2.1.2.10 | RHTO_02808 and RHTO_01709 and RHTO_07893 and RHTO_06925 | -
formaldehyde dehydrogenase | formaldehyde + glutathione + NAD → H+ + NADH + S-formylglutathione | cytoplasm | 1.1.1.-, 1.1.1.1, 1.1.1.284 | RHTO_03559 | -
S-formylglutathione hydralase | H2O + S-formylglutathione → formate + glutathione + H+ | cytoplasm | 3.1.2.12 | RHTO_04109 | -
formate dehydrogenase | formate + NAD → CO2 + NADH | cytoplasm | 1.2.1.2 | RHTO_06042 | -

Genes: RHTO_06409, RHTO_03105, RHTO_04196, RHTO_07939, RHTO_02048, RHTO_08027, RHTO_05191, RHTO_03062, RHTO_03098, RHTO_03559, RHTO_00425, RHTO_01027, RHTO_01370, RHTO_02929, RHTO_00539, RHTO_08030, RHTO_06406, RHTO_07345, RHTO_02616, RHTO_03043, RHTO_04669, RHTO_07773, RHTO_00323, RHTO_06042, RHTO_03046, RHTO_05746, RHTO_07853, RHTO_04058, RHTO0S_19e00408g, RHTO_01292, RHTO_03746, RHTO_02808, RHTO_01709, RHTO_07893, RHTO_06925, RHTO_04131, RHTO_02312, RHTO_04225, RHTO_07860, RHTO_06072, RHTO_06870, RHTO_01289, RHTO_01290, RHTO_04315, RHTO_03507, RHTO_05768, RHTO_05264, RHTO_01205, RHTO_04103, RHTO_04169, RHTO_06004, RHTO_04363, RHTO_03745, RHTO_01459, RHTO_07218, RHTO_07480, RHTO_00494, RHTO_02788, RHTO_00279, RHTO_07093, RHTO0S_30e00254g, RHTO_00033, RHTO_04793, RHTO_07535, RHTO_02591, RHTO_04328, RHTO_03868, RHTO_03027, RHTO_01350, RHTO_01732, RHTO_02628, RHTO_07250, RHTO_01852, RHTO_01754, RHTO_03543, RHTO_01610, RHTO_06311, RHTO_05984, RHTO_04109, RHTO_00723, RHTO_05714, RHTO_00534, RHTO_06068, RHTO_06955, RHTO_03248, RHTO_03251, RHTO_01329, RHTO_05036